KBase model GCF_001553935.1: Reactions with no subsystem (part 1 of 2)
Organism: Actinomyces oris
185 reactions and 170 genes.

1. FACOAL160(ISO) (rxn05250_c0), EC 6.2.1.3
   ATP + CoA + fa6 -> PPi + AMP + fa6coa  (cytosol)
   Genes: AXE84_RS09535 and AXE84_RS08915 and AXE84_RS09540 and AXE84_RS08920

2. isohexadecanoyl-1-acylglycerol-3-phosphate O-acyltransferase (rxn10219_c0), EC 2.3.1.51
   fa6coa + 1-isohexadecanoyl-sn-glycerol 3-phosphate -> CoA + H+ + 1,2-diisohexadecanoyl-sn-glycerol 3-phosphate  (cytosol)
   Genes: AXE84_RS00225 and AXE84_RS11825 and AXE84_RS09785

3. isohexadecanoyl-phosphatidate cytidylyltransferase (rxn10225_c0), EC 2.7.7.41
   CTP + 1,2-diisohexadecanoyl-sn-glycerol 3-phosphate <-> PPi + H+ + CDP-1,2-diisohexadecanoylglycerol  (cytosol)
   Genes: AXE84_RS09790 and AXE84_RS09335

4. isohexadecanoyl-CDPdiacylglycerol:sn-glycerol-3-phosphate 3-phosphatidyltransferase (rxn10264_c0), EC 2.7.8.5
   Glycerol-3-phosphate + CDP-1,2-diisohexadecanoylglycerol <-> CMP + Diisohexadecanoylphosphatidylglycerophosphate  (cytosol)
   Genes: AXE84_RS00390 and AXE84_RS10555

5. anteisoheptadecanoyl-lipoteichoic acid synthesis (n=24), linked, N-acetylglucosamine substituted (rxn10311_c0), EC 2.7.8.-
   24 UDP-N-acetylglucosamine + Anteisoheptadecanoyllipoteichoic acid (n=24), linked, unsubstituted <-> 24 UDP + Anteisoheptadecanoyllipoteichoic acid (n=24), linked, N-acetyl-D-glucosamine  (cytosol)
   Genes: AXE84_RS01490 and AXE84_RS00790

6. citrate hydroxymutase (rxn00973_c0), EC 4.2.1.3
   Citrate <-> Isocitrate  (cytosol)
   Genes: AXE84_RS11695
   KEGG R01324

7. DNA replication (rxn13783_c0)
   -> DNA replication  (cytosol)
   Genes: AXE84_RS11770 and AXE84_RS11255 and AXE84_RS05010 and AXE84_RS10230 and AXE84_RS00720 and AXE84_RS11250 and AXE84_RS06530 and AXE84_RS04990 and AXE84_RS04045 and AXE84_RS08405 and AXE84_RS09675 and AXE84_RS11755 and AXE84_RS04995 and AXE84_RS12190 and AXE84_RS04880 and AXE84_RS09160 and AXE84_RS05015 and AXE84_RS03585 and AXE84_RS11600 and AXE84_RS10895 and AXE84_RS03650

8. GramNegativeBiomass auto biomass (bio1_biomass)
   35.5403 H2O + 40.1102 ATP + 0.00309647 NAD + 0.00309647 NADP + 0.00309647 CoA + 0.00309647 FAD + 0.00309647 Pyridoxal phosphate + 0.00309647 S-Adenosyl-L-methionine + 0.219088 L-Glutamate + 0.00309647 Heme + 0.00309647 Mn2+ + 0.50987 Glycine + 0.00309647 Zn2+ + 0.427934 L-Alanine + 0.135407 GTP + 0.285438 L-Lysine + 0.200831 L-Aspartate + 0.00309647 GSH + 0.00309647 Sulfate + 0.246697 L-Arginine + 0.0841036 CTP + 0.219088 L-Glutamine + 0.179456 L-Serine + 0.00309647 TPP + 0.00309647 Cu2+ + 0.127801 L-Methionine + 0.0908319 UTP + 0.00309647 Ca2+ + 0.0472019 L-Tryptophan + 0.154519 L-Phenylalanine + 0.120677 L-Tyrosine + 0.0761465 L-Cysteine + 0.00309647 Tetrahydrofolate + 0.00309647 Cl- + 0.375389 L-Leucine + 0.0100911 dATP + 0.00309647 Putrescine + 0.0792636 L-Histidine + 0.184355 L-Proline + 0.200831 L-Asparagine + 0.00309647 Co2+ + 0.352233 L-Valine + 0.211073 L-Threonine + 0.00309647 Calomide + 0.00309647 10-Formyltetrahydrofolate + 0.00309647 K+ + 0.00309647 Riboflavin + 0.0219441 dGTP + 0.00309647 Mg + 0.00309647 Spermidine + 0.241799 L-Isoleucine + 0.00309647 5-Methyltetrahydrofolate + 0.0219441 dCTP + 0.0100911 TTP + 0.00309647 Siroheme + 0.0250106 Bactoprenyl diphosphate + 0.00309647 Fe2+ + 0.00309647 fe3 + 0.00309647 ACP + 0.00309647 2-Demethylmenaquinone 8 + 0.0250106 core oligosaccharide lipid A + 0.00309647 Menaquinone 8 + 0.010648 phosphatidylethanolamine dioctadecanoyl + 0.010648 Phosphatidylglycerol dioctadecanoyl + 0.00309647 Ubiquinone-8 + 0.0250106 Peptidoglycan polymer (n subunits) + 0.010648 Diisoheptadecanoylphosphatidylethanolamine + 0.010648 Dianteisoheptadecanoylphosphatidylethanolamine + 0.010648 Diisoheptadecanoylphosphatidylglycerol + 0.010648 Dianteisoheptadecanoylphosphatidylglycerol + 0.010648 Stearoylcardiolipin (B. subtilis) + 0.010648 Isoheptadecanoylcardiolipin (B. subtilis) + 0.010648 Anteisoheptadecanoylcardiolipin (B. subtilis) + Protein biosynthesis + DNA replication + RNA transcription -> 40 ADP + 39.9969 Phosphate + 0.484589 PPi + 40 H+ + 0.00309647 Dimethylbenzimidazole + 0.00309647 Cobinamide + Biomass + 0.00309647 apo-ACP + 0.0250106 Peptidoglycan polymer (n-1 subunits)  (cytosol)

9. Teichoic acid (glucose substituted) export (rxn10195_c0), EC 3.6.3.40
   Prenol-45n teichoic acid-glucose substituted + Peptidoglycan polymer (n-1 subunits) <-> H+ + Undecaprenylphosphate + glycerol teichoic acid (n=45), linked, glucose substituted  (cytosol)
   Genes: AXE84_RS07800 and AXE84_RS00810 and AXE84_RS01600

10. Teichoic acid (unsubstituted) export (rxn10194_c0), EC 3.6.3.40
   Prenol-45n teichoic acid + Peptidoglycan polymer (n-1 subunits) <-> H+ + Undecaprenylphosphate + glycerol teichoic acid (n=45), linked, unsubstituted  (cytosol)
   Genes: AXE84_RS07800 and AXE84_RS00810 and AXE84_RS01600

11. Teichoic acid (D-alanine substituted) export (rxn10196_c0), EC 3.6.3.40
   Prenol-45n teichoic acid-alanine substituted + Peptidoglycan polymer (n-1 subunits) <-> H+ + Undecaprenylphosphate + glycerol teichoic acid (n=45), linked, D-ala substituted  (cytosol)
   Genes: AXE84_RS07800 and AXE84_RS00810 and AXE84_RS01600

12. Peptidoglycan subunit synthesis (rxn10199_c0)
   Undecaprenyl-diphospho-N-acetylmuramoyl--N-acetylglucosamine-L-ala-D-glu-meso-2-6-diaminopimeloyl-D-ala-D-ala + Peptidoglycan polymer (n-1 subunits) <-> Bactoprenyl diphosphate + Peptidoglycan polymer (n subunits)  (cytosol)
   Genes: AXE84_RS04890 and AXE84_RS03805

13. rxn12008 (rxn12008_c0), EC 2.5.1.-
   Isopentenyldiphosphate + all-trans-Heptaprenyl diphosphate -> PPi + H+ + Farnesylfarnesylgeraniol  (cytosol)
   Genes: AXE84_RS07485
   KEGG R05611

14. (E)-octaprenyl-diphosphate:isopentenyl-diphosphate octaprenyltranstransferase (rxn05028_c0), EC 2.5.1.-, 2.5.1.84, 2.5.1.85
   Isopentenyldiphosphate + Farnesylfarnesylgeraniol -> PPi + H+ + Solanesyl diphosphate  (cytosol)
   Genes: AXE84_RS07485
   KEGG R07267

15. aminopeptidase (rxn12637_c0), EC 3.4.13.18
   H2O + gly-asp-L <-> Glycine + L-Aspartate  (cytosol)
   Genes: (AXE84_RS02035 and AXE84_RS10370) or AXE84_RS10460 or (AXE84_RS08810 and AXE84_RS11170)

16. Gly-Phe aminopeptidase (rxn12846_c0), EC 3.4.11.2
   H2O + Gly-Phe <-> Glycine + L-Phenylalanine  (cytosol)
   Genes: (AXE84_RS02035 and AXE84_RS10370) or AXE84_RS10460 or (AXE84_RS08810 and AXE84_RS11170)

17. aminopeptidase (rxn12641_c0), EC 3.4.13.18
   H2O + L-alanylglycine <-> Glycine + L-Alanine  (cytosol)
   Genes: (AXE84_RS02035 and AXE84_RS10370) or AXE84_RS10460 or (AXE84_RS08810 and AXE84_RS11170)

18. Gly-Try aminopeptidase (rxn12847_c0), EC 3.4.11.2
   H2O + Gly-Tyr <-> Glycine + L-Tyrosine  (cytosol)
   Genes: (AXE84_RS02035 and AXE84_RS10370) or AXE84_RS10460 or (AXE84_RS08810 and AXE84_RS11170)

19. aminopeptidase (rxn12646_c0), EC 3.4.13.18
   H2O + Gly-Gln <-> Glycine + L-Glutamine  (cytosol)
   Genes: (AXE84_RS02035 and AXE84_RS10370) or AXE84_RS10460 or (AXE84_RS08810 and AXE84_RS11170)

20. Gly-Cys aminopeptidase (rxn12844_c0), EC 3.4.11.2
   H2O + Gly-Cys <-> Glycine + L-Cysteine  (cytosol)
   Genes: (AXE84_RS02035 and AXE84_RS10370) or AXE84_RS10460 or (AXE84_RS08810 and AXE84_RS11170)

21. methionyl aminopeptidase (rxn12634_c0)
   H2O + gly-glu-L <-> L-Glutamate + Glycine  (cytosol)
   Genes: (AXE84_RS02035 and AXE84_RS10370) or AXE84_RS10460 or (AXE84_RS08810 and AXE84_RS11170)

22. 10-Formyltetrahydrofolate:L-glutamate ligase (ADP-forming) (rxn01210_c0), EC 6.3.2.12, 6.3.2.17
   ATP + L-Glutamate + 10-Formyltetrahydrofolate -> ADP + Phosphate + H+ + 10-Formyl-THF-L-glutamate  (cytosol)
   Genes: AXE84_RS09135
   KEGG R01654

23. methionyl aminopeptidase (rxn12640_c0)
   H2O + ala-L-glu-L <-> L-Glutamate + L-Alanine  (cytosol)
   Genes: (AXE84_RS02035 and AXE84_RS10370) or AXE84_RS10460 or (AXE84_RS08810 and AXE84_RS11170)

24. 4-Hydroxy-L-glutamate:2-oxoglutarate aminotransferase (rxn02339_c0), EC 2.6.1.23
   2-Oxoglutarate + 4-Hydroxy-L-glutamate <-> L-Glutamate + 4-Hydroxy-2-oxoglutarate  (cytosol)
   Genes: AXE84_RS02305 and AXE84_RS10330
   KEGG R03266

25. methionyl aminopeptidase (rxn12644_c0)
   H2O + ala-L-Thr-L <-> L-Alanine + L-Threonine  (cytosol)
   Genes: (AXE84_RS02035 and AXE84_RS10370) or AXE84_RS10460 or (AXE84_RS08810 and AXE84_RS11170)

26. aminopeptidase (rxn12639_c0), EC 3.4.13.18
   H2O + Ala-Gln <-> L-Alanine + L-Glutamine  (cytosol)
   Genes: (AXE84_RS02035 and AXE84_RS10370) or AXE84_RS10460 or (AXE84_RS08810 and AXE84_RS11170)

27. aminopeptidase (rxn12633_c0), EC 3.4.13.18
   H2O + ala-L-asp-L <-> L-Alanine + L-Aspartate  (cytosol)
   Genes: (AXE84_RS02035 and AXE84_RS10370) or AXE84_RS10460 or (AXE84_RS08810 and AXE84_RS11170)

28. aminopeptidase (rxn12642_c0), EC 3.4.13.18
   H2O + Ala-His <-> L-Alanine + L-Histidine  (cytosol)
   Genes: (AXE84_RS02035 and AXE84_RS10370) or AXE84_RS10460 or (AXE84_RS08810 and AXE84_RS11170)

29. methionyl aminopeptidase (rxn12636_c0)
   H2O + H+ + met-L-ala-L <-> L-Alanine + L-Methionine  (cytosol)
   Genes: (AXE84_RS02035 and AXE84_RS10370) or AXE84_RS10460 or (AXE84_RS08810 and AXE84_RS11170)

30. aminopeptidase (rxn12635_c0), EC 3.4.13.18
   H2O + Gly-Met <-> Glycine + L-Methionine  (cytosol)
   Genes: (AXE84_RS02035 and AXE84_RS10370) or AXE84_RS10460 or (AXE84_RS08810 and AXE84_RS11170)

31. Gly-Leu aminopeptidase (rxn12845_c0), EC 3.4.11.2
   H2O + Gly-Leu <-> Glycine + L-Leucine  (cytosol)
   Genes: (AXE84_RS02035 and AXE84_RS10370) or AXE84_RS10460 or (AXE84_RS08810 and AXE84_RS11170)

32. methionyl aminopeptidase (rxn12645_c0)
   H2O + gly-asn-L <-> Glycine + L-Asparagine  (cytosol)
   Genes: (AXE84_RS02035 and AXE84_RS10370) or AXE84_RS10460 or (AXE84_RS08810 and AXE84_RS11170)

33. stearoyl-cardiolipin synthase (rxn10336_c0)
   2 Phosphatidylglycerol dioctadecanoyl <-> Glycerol + Stearoylcardiolipin (B. subtilis)  (cytosol)
   Genes: AXE84_RS03480

34. isoheptadecanoyl-cardiolipin synthase (rxn10337_c0)
   2 Diisoheptadecanoylphosphatidylglycerol <-> Glycerol + Isoheptadecanoylcardiolipin (B. subtilis)  (cytosol)
   Genes: AXE84_RS03480

35. anteisoheptadecanoyl-cardiolipin synthase (rxn10338_c0)
   2 Dianteisoheptadecanoylphosphatidylglycerol <-> Glycerol + Anteisoheptadecanoylcardiolipin (B. subtilis)  (cytosol)
   Genes: AXE84_RS03480

36. myristoyl-cardiolipin synthase (rxn10335_c0)
   2 Phosphatidylglycerol ditetradecanoyl <-> Glycerol + Myristoylcardiolipin (B. subtilis)  (cytosol)
   Genes: AXE84_RS03480

37. isohexadecanoyl-cardiolipin synthase (rxn10342_c0)
   2 Diisohexadecanoylphosphatidylglycerol <-> Glycerol + Isohexadecanoylcardiolipin (B. subtilis)  (cytosol)
   Genes: AXE84_RS03480

38. isopentadecanoyl-cardiolipin synthase (rxn10340_c0)
   2 Diisopentadecanoylphosphatidylglycerol <-> Glycerol + Isopentadecanoylcardiolipin (B. subtilis)  (cytosol)
   Genes: AXE84_RS03480

39. palmitoyl-cardiolipin synthase (rxn10334_c0)
   2 Phosphatidylglycerol dihexadecanoyl <-> Glycerol + Palmitoylcardiolipin (B. subtilis)  (cytosol)
   Genes: AXE84_RS03480

40. isotetradecanoyl-cardiolipin synthase (rxn10339_c0)
   2 Diisotetradecanoylphosphatidylglycerol <-> Glycerol + Isotetradecanoylcardiolipin (B. subtilis)  (cytosol)
   Genes: AXE84_RS03480

41. anteisopentadecanoyl-cardiolipin synthase (rxn10341_c0)
   2 Dianteisopentadecanoylphosphatidylglycerol <-> Glycerol + Anteisopentadecanoylcardiolipin (B. subtilis)  (cytosol)
   Genes: AXE84_RS03480

42. 4-methyl-pentanoyl-ACP:malonyl-[acyl-carrier-protein] C-acyltransferase (decarboxylating) (rxn05413_c0), EC 2.3.1.0
   Malonyl-acyl-carrierprotein- + 4-methyl-pentanoyl-ACP -> CO2 + ACP + 6-methyl-3-oxo-heptanoyl-ACP  (cytosol)
   Genes: AXE84_RS10265

43. 2-methylbutanoyl-CoA:[acyl-carrier-protein] transferase (rxn05358_c0), EC 2.3.1.0
   2-Methylbutyryl-CoA + ACP -> CoA + H+ + 2-methylbutyryl-ACP  (cytosol)

44. 4-methyl-3-oxo-hexanoyl-ACP:malonyl-[acyl-carrier-protein] C-acyltransferase (decarboxylating) (rxn05359_c0), EC 2.3.1.0
   Malonyl-acyl-carrierprotein- + 2-methylbutyryl-ACP -> CO2 + ACP + 4-methyl-3-oxo-hexanoyl-ACP  (cytosol)
   Genes: AXE84_RS10265

45. 3-methylbutanoyl-CoA:[acyl-carrier-protein] transferase (rxn05383_c0), EC 2.3.1.0
   Isovaleryl-CoA + ACP -> CoA + H+ + isovaleryl-ACP  (cytosol)

46. 3-methylbutanoyl-ACP:malonyl-[acyl-carrier-protein] C-acyltransferase (decarboxylating) (rxn05384_c0), EC 2.3.1.0
   Malonyl-acyl-carrierprotein- + isovaleryl-ACP -> CO2 + ACP + 5-methyl-3-oxo-hexanoyl-ACP  (cytosol)
   Genes: AXE84_RS10265

47. [Acyl-carrier-protein] acetyltransferase (rxn05457_c0)
   Myristoyl-CoA + ACP -> CoA + Myristoyl-ACP  (cytosol)

48. 5-methyl-3-oxo-hexanoyl-ACP:NADP+ oxidoreductase (rxn05385_c0), EC 1.1.1.0
   NADPH + H+ + 5-methyl-3-oxo-hexanoyl-ACP <-> NADP + 5-methyl-3-hydroxy-hexanoyl-ACP  (cytosol)
   Genes: AXE84_RS03815 and AXE84_RS11915 and AXE84_RS09510

49. 5-methyl-3-hydroxy-hexanoyl-ACP hydro-lyase (rxn05386_c0), EC 4.2.1.0
   5-methyl-3-hydroxy-hexanoyl-ACP -> H2O + 5-methyl-trans-hex-2-enoyl-ACP  (cytosol)

50. 5-methyl-trans-hex-2-enoyl-ACP:NAD+ oxidoreductase (A-specific) (rxn05439_c0), EC 1.3.1.0
   NADH + H+ + 5-methyl-trans-hex-2-enoyl-ACP -> NAD + 5-methyl-hexanoyl-ACP  (cytosol)

51. 5-methyl-hexanoyl-ACP:malonyl-[acyl-carrier-protein] C-acyltransferase (decarboxylating) (rxn05388_c0), EC 2.3.1.0
   Malonyl-acyl-carrierprotein- + 5-methyl-hexanoyl-ACP -> CO2 + ACP + 7-methyl-3-oxo-octanoyl-ACP  (cytosol)
   Genes: AXE84_RS10265

52. 7-methyl-3-oxo-octanoyl-ACP:NADP+ oxidoreductase (rxn05389_c0), EC 1.1.1.0
   NADPH + H+ + 7-methyl-3-oxo-octanoyl-ACP <-> NADP + 7-methyl-3-hydroxy-octanoyl-ACP  (cytosol)
   Genes: AXE84_RS03815 and AXE84_RS11915 and AXE84_RS09510

53. 7-methyl-3-hydroxy-octanoyl-ACP hydro-lyase (rxn05390_c0), EC 4.2.1.0
   7-methyl-3-hydroxy-octanoyl-ACP -> H2O + 7-methyl-trans-oct-2-enoyl-ACP  (cytosol)

54. 7-methyl-trans-oct-2-enoyl-ACP:NAD+ oxidoreductase (A-specific) (rxn05440_c0), EC 1.3.1.0
   NADH + H+ + 7-methyl-trans-oct-2-enoyl-ACP -> NAD + 7-methyl-octanoyl-ACP  (cytosol)

55. 7-methyl-octanoyl-ACP:malonyl-[acyl-carrier-protein] C-acyltransferase (decarboxylating) (rxn05392_c0), EC 2.3.1.0
   Malonyl-acyl-carrierprotein- + 7-methyl-octanoyl-ACP -> CO2 + ACP + 9-methyl-3-oxo-decanoyl-ACP  (cytosol)
   Genes: AXE84_RS10265

56. 9-methyl-3-oxo-decanoyl-ACP:NADP+ oxidoreductase (rxn05393_c0), EC 1.1.1.0
   NADPH + H+ + 9-methyl-3-oxo-decanoyl-ACP <-> NADP + 9-methyl-3-hydroxy-decanoyl-ACP  (cytosol)
   Genes: AXE84_RS03815 and AXE84_RS11915 and AXE84_RS09510

57. 9-methyl-3-hydroxy-decanoyl-ACP hydro-lyase (rxn05394_c0), EC 4.2.1.0
   9-methyl-3-hydroxy-decanoyl-ACP -> H2O + 9-methyl-trans-dec-2-enoyl-ACP  (cytosol)

58. 9-methyl-trans-dec-2-enoyl-ACP:NAD+ oxidoreductase (A-specific) (rxn05441_c0), EC 1.3.1.0
   NADH + H+ + 9-methyl-trans-dec-2-enoyl-ACP -> NAD + 9-methyl-decanoyl-ACP  (cytosol)

59. 9-methyl-decanoyl-ACP:malonyl-[acyl-carrier-protein] C-acyltransferase (decarboxylating) (rxn05396_c0), EC 2.3.1.0
   Malonyl-acyl-carrierprotein- + 9-methyl-decanoyl-ACP -> CO2 + ACP + 11-methyl-3-oxo-dodecanoyl-ACP  (cytosol)
   Genes: AXE84_RS10265

60. 11-methyl-3-oxo-dodecanoyl-ACP:NADP+ oxidoreductase (rxn05397_c0), EC 1.1.1.0
   NADPH + H+ + 11-methyl-3-oxo-dodecanoyl-ACP <-> NADP + 11-methyl-3-hydroxy-dodecanoyl-ACP  (cytosol)
   Genes: AXE84_RS03815 and AXE84_RS11915 and AXE84_RS09510

61. 11-methyl-3-hydroxy-dodecanoyl-ACP hydro-lyase (rxn05398_c0), EC 4.2.1.0
   11-methyl-3-hydroxy-dodecanoyl-ACP -> H2O + 11-methyl-trans-dodec-2-enoyl-ACP  (cytosol)

62. 11-methyl-trans-dodec-2-enoyl-ACP:NAD+ oxidoreductase (A-specific) (rxn05442_c0), EC 1.3.1.0
   NADH + H+ + 11-methyl-trans-dodec-2-enoyl-ACP -> NAD + 11-methyl-dodecanoyl-ACP  (cytosol)

63. 11-methyl-dodecanoyl-ACP:malonyl-[acyl-carrier-protein] C-acyltransferase (decarboxylating) (rxn05400_c0), EC 2.3.1.0
   Malonyl-acyl-carrierprotein- + 11-methyl-dodecanoyl-ACP -> CO2 + ACP + 13-methyl-3-oxo-tetra-decanoyl-ACP  (cytosol)
   Genes: AXE84_RS10265

64. 13-methyl-3-oxo-tetra-decanoyl-ACP:NADP+ oxidoreductase (rxn05401_c0), EC 1.1.1.0
   NADPH + H+ + 13-methyl-3-oxo-tetra-decanoyl-ACP <-> NADP + 13-methyl-3-hydroxy-tetra-decanoyl-ACP  (cytosol)
   Genes: AXE84_RS03815 and AXE84_RS11915 and AXE84_RS09510

65. 13-methyl-3-hydroxy-tetra-decanoyl-ACP hydro-lyase (rxn05402_c0), EC 4.2.1.0
   13-methyl-3-hydroxy-tetra-decanoyl-ACP -> H2O + 13-methyl-trans-tetra-dec-2-enoyl-ACP  (cytosol)

66. 13-methyl-trans-tetra-dec-2-enoyl-ACP:NAD+ oxidoreductase (A-specific) (rxn05443_c0), EC 1.3.1.0
   NADH + H+ + 13-methyl-trans-tetra-dec-2-enoyl-ACP -> NAD + 13-methyl-tetra-decanoyl-ACP  (cytosol)

67. 13-methyl-tetra-decanoyl-ACP:malonyl-[acyl-carrier-protein] C-acyltransferase (decarboxylating) (rxn05404_c0), EC 2.3.1.0
   Malonyl-acyl-carrierprotein- + 13-methyl-tetra-decanoyl-ACP -> CO2 + ACP + 15-methyl-3-oxo-hexa-decanoyl-ACP  (cytosol)
   Genes: AXE84_RS10265

68. 15-methyl-3-oxo-hexa-decanoyl-ACP:NADP+ oxidoreductase (rxn05405_c0), EC 1.1.1.0
   NADPH + H+ + 15-methyl-3-oxo-hexa-decanoyl-ACP <-> NADP + 15-methyl-3-hydroxy-hexa-decanoyl-ACP  (cytosol)
   Genes: AXE84_RS03815 and AXE84_RS11915 and AXE84_RS09510

69. 15-methyl-3-hydroxy-hexa-decanoyl-ACP hydro-lyase (rxn05406_c0), EC 4.2.1.0
   15-methyl-3-hydroxy-hexa-decanoyl-ACP -> H2O + 15-methyl-trans-hexa-dec-2-enoyl-ACP  (cytosol)

70. 15-methyl-trans-hexa-dec-2-enoyl-ACP:NAD+ oxidoreductase (A-specific) (rxn05444_c0), EC 1.3.1.0
   NADH + H+ + 15-methyl-trans-hexa-dec-2-enoyl-ACP -> NAD + 15-methyl-hexa-decanoyl-ACP  (cytosol)

71. 15-methyl-hexa-decanoyl-ACP:[acyl-carrier-protein] transferase (rxn05454_c0), EC 2.3.1.0
   CoA + 2 H+ + 15-methyl-hexa-decanoyl-ACP -> fa11coa + ACP  (cytosol)

72. isoheptadecanoyl-1-acylglycerol-3-phosphate O-acyltransferase (rxn10214_c0), EC 2.3.1.51
   fa11coa + 1-isoheptadecanoyl-sn-glycerol 3-phosphate -> CoA + H+ + 1,2-diisoheptadecanoyl-sn-glycerol 3-phosphate  (cytosol)
   Genes: AXE84_RS00225 and AXE84_RS11825 and AXE84_RS09785

73. isoheptadecanoyl-phosphatidate cytidylyltransferase (rxn10220_c0), EC 2.7.7.41
   CTP + 1,2-diisoheptadecanoyl-sn-glycerol 3-phosphate <-> PPi + H+ + CDP-1,2-diisoheptadecanoylglycerol  (cytosol)
   Genes: AXE84_RS09790 and AXE84_RS09335

74. isoheptadecanoyl-CDPdiacylglycerol:sn-glycerol-3-phosphate 3-phosphatidyltransferase (rxn10259_c0), EC 2.7.8.5
   Glycerol-3-phosphate + CDP-1,2-diisoheptadecanoylglycerol <-> CMP + Diisoheptadecanoylphosphatidylglycerophosphate  (cytosol)
   Genes: AXE84_RS00390 and AXE84_RS10555

75. isoheptadecanoyl-Phosphatidylglycerophosphate phosphohydrolase (rxn10265_c0), EC 3.1.3.27
   H2O + Diisoheptadecanoylphosphatidylglycerophosphate -> Phosphate + H+ + Diisoheptadecanoylphosphatidylglycerol  (cytosol)

76. isoheptadecanoyl-CDPdiacylglycerol-serine O-phosphatidyltransferase (rxn10226_c0), EC 2.7.8.8
   L-Serine + CDP-1,2-diisoheptadecanoylglycerol -> CMP + 2 H+ + Diisoheptadecanoylphosphatidylserine  (cytosol)

77. isoheptadecanoyl-phosphatidylserine decarboxylase (rxn10232_c0), EC 4.1.1.65
   2 H+ + Diisoheptadecanoylphosphatidylserine -> CO2 + Diisoheptadecanoylphosphatidylethanolamine  (cytosol)

78. isoheptadecanoyl-glycerol-3-phosphate O-acyltransferase (rxn10205_c0), EC 2.3.1.15
   Glycerol-3-phosphate + fa11coa -> CoA + 1-isoheptadecanoyl-sn-glycerol 3-phosphate  (cytosol)

79. 4-methyl-3-oxo-hexanoyl-ACP:NADP+ oxidoreductase (rxn05360_c0), EC 1.1.1.0
   NADPH + H+ + 4-methyl-3-oxo-hexanoyl-ACP <-> NADP + 4-methyl-3-hydroxy-hexanoyl-ACP  (cytosol)
   Genes: AXE84_RS03815 and AXE84_RS11915 and AXE84_RS09510

80. 4-methyl-3-hydroxy-hexanoyl-ACP hydro-lyase (rxn05361_c0), EC 4.2.1.0
   4-methyl-3-hydroxy-hexanoyl-ACP -> H2O + 4-methyl-trans-hex-2-enoyl-ACP  (cytosol)

81. 4-methyl-trans-hex-2-enoyl-ACP:NAD+ oxidoreductase (A-specific) (rxn05433_c0), EC 1.3.1.0
   NADH + H+ + 4-methyl-trans-hex-2-enoyl-ACP -> NAD + 4-methyl-hexanoyl-ACP  (cytosol)

82. 4-methyl-hexanoyl-ACP:malonyl-[acyl-carrier-protein] C-acyltransferase (decarboxylating) (rxn05363_c0), EC 2.3.1.0
   Malonyl-acyl-carrierprotein- + 4-methyl-hexanoyl-ACP -> CO2 + ACP + 6-methyl-3-oxo-octanoyl-ACP  (cytosol)
   Genes: AXE84_RS10265

83. 6-methyl-3-oxo-octanoyl-ACP:NADP+ oxidoreductase (rxn05364_c0), EC 1.1.1.0
   NADPH + H+ + 6-methyl-3-oxo-octanoyl-ACP <-> NADP + 6-methyl-3-hydroxy-octanoyl-ACP  (cytosol)
   Genes: AXE84_RS03815 and AXE84_RS11915 and AXE84_RS09510

84. 6-methyl-3-hydroxy-octanoyl-ACP hydro-lyase (rxn05365_c0), EC 4.2.1.0
   6-methyl-3-hydroxy-octanoyl-ACP -> H2O + 6-methyl-trans-oct-2-enoyl-ACP  (cytosol)

85. 6-methyl-trans-oct-2-enoyl-ACP:NAD+ oxidoreductase (A-specific) (rxn05434_c0), EC 1.3.1.0
   NADH + H+ + 6-methyl-trans-oct-2-enoyl-ACP -> NAD + 6-methyl-octanoyl-ACP  (cytosol)

86. 6-methyl-octanoyl-ACP:malonyl-[acyl-carrier-protein] C-acyltransferase (decarboxylating) (rxn05367_c0), EC 2.3.1.0
   Malonyl-acyl-carrierprotein- + 6-methyl-octanoyl-ACP -> CO2 + ACP + 8-methyl-3-oxo-decanoyl-ACP  (cytosol)
   Genes: AXE84_RS10265

87. 8-methyl-3-oxo-decanoyl-ACP:NADP+ oxidoreductase (rxn05368_c0), EC 1.1.1.0
   NADPH + H+ + 8-methyl-3-oxo-decanoyl-ACP <-> NADP + 8-methyl-3-hydroxy-decanoyl-ACP  (cytosol)
   Genes: AXE84_RS03815 and AXE84_RS11915 and AXE84_RS09510

88. 8-methyl-3-hydroxy-decanoyl-ACP hydro-lyase (rxn05369_c0), EC 4.2.1.0
   8-methyl-3-hydroxy-decanoyl-ACP -> H2O + 8-methyl-trans-dec-2-enoyl-ACP  (cytosol)

89. 8-methyl-trans-dec-2-enoyl-ACP:NAD+ oxidoreductase (A-specific) (rxn05435_c0), EC 1.3.1.0
   NADH + H+ + 8-methyl-trans-dec-2-enoyl-ACP -> NAD + 8-methyl-decanoyl-ACP  (cytosol)

90. 8-methyl-decanoyl-ACP:malonyl-[acyl-carrier-protein] C-acyltransferase (decarboxylating) (rxn05371_c0), EC 2.3.1.0
   Malonyl-acyl-carrierprotein- + 8-methyl-decanoyl-ACP -> CO2 + ACP + 10-methyl-3-oxo-dodecanoyl-ACP  (cytosol)
   Genes: AXE84_RS10265

91. 10-methyl-3-oxo-dodecanoyl-ACP:NADP+ oxidoreductase (rxn05372_c0), EC 1.1.1.0
   NADPH + H+ + 10-methyl-3-oxo-dodecanoyl-ACP <-> NADP + 10-methyl-3-hydroxy-dodecanoyl-ACP  (cytosol)
   Genes: AXE84_RS03815 and AXE84_RS11915 and AXE84_RS09510

92. 10-methyl-3-hydroxy-dodecanoyl-ACP hydro-lyase (rxn05373_c0), EC 4.2.1.0
   10-methyl-3-hydroxy-dodecanoyl-ACP -> H2O + 10-methyl-trans-dodec-2-enoyl-ACP  (cytosol)